One subsystem of Path2Models BMID000000141959, a genome-scale metabolic model of Hyphomonas neptunium (strain ATCC 15444): 15 reactions and 18 genes.
The model assigns no subsystems; reactions are grouped by the KEGG pathway of their KEGG reaction, so a group may be only a fragment of its pathway. Arrows are two-way because the pipeline did not curate directions.

reaction | equation | compartment | EC | gene rule | PMID
Biotinyl-5'-AMP:apo-[carboxylase] ligase (AMP-forming) | H(+) + AMP + Holo-[carboxylase] <-> biotinyl-5'-AMP + Apo-[carboxylase] | intracellular | 6.3.4.10, 6.3.4.11, 6.3.4.15, 6.3.4.9 | HNE_1759 | -
biotin:CoA ligase (AMP-forming) | H(+) + ATP + biotin <-> diphosphate(3-) + biotinyl-5'-AMP | intracellular | 6.2.1.11, 6.3.4.10, 6.3.4.11, 6.3.4.15, 6.3.4.9 | HNE_1759 | -
6-Carboxyhyxanoate:CoA ligase (AMP-forming) | diphosphate(3-) + AMP + pimeloyl-CoA(5-) <-> CoA + pimelate(2-) + ATP | intracellular | 6.2.1.14 | MetaCyc_GI69_1248_MONOMER | -
dethiobiotin:sulfur sulfurtransferase | 2 H(+) + dethiobiotin(1-) + 2 S-adenosyl-L-methionine + 2 e(-) + a sulfur acceptor <-> biotin + 2 5'-deoxyadenosine + 2 L-methionine zwitterion | intracellular | 2.8.1.6 | HNE_0048 | -
7,8-Diaminononanoate:carbon-dioxide cyclo-ligase | 3 H(+) + dethiobiotin(1-) + ADP + phosphate <-> 7,8-diaminononanoate cation + CO(2) + ATP | intracellular | 6.3.3.3 | HNE_1249 or MetaCyc_GI69_1249_MONOMER | -
6-Carboxyhexanoyl-CoA:L-alanine C-carboxyhexanoyltransferase (decarboxylating) | H(+) + L-alanine zwitterion + pimeloyl-CoA(5-) <-> 8-amino-7-oxononanoic acid zwitterion + CoA + CO(2) | intracellular | 2.3.1.47 | HNE_1248 or MetaCyc_GI69_1248_MONOMER | -
S-Adenosyl-L-methionine:8-amino-7-oxononanoate aminotransferase | 8-amino-7-oxononanoic acid zwitterion + S-adenosyl-L-methionine <-> 7,8-diaminononanoate cation + S-adenosyl-4-methylthio-2-oxobutanoate | intracellular | 2.6.1.62 | HNE_1247 or MetaCyc_GI69_1247_MONOMER | -
RXN-11484.c | 8-amino-7-oxononanoic acid zwitterion + CO(2) + holo-[acyl-carrier protein] <-> Pimelyl-[acyl-carrier protein] + L-alanine zwitterion | intracellular | 2.3.1.47 | HNE_1248 | -
glutaryl-[acp]-methyl-ester:malonyl-[acyl-carrier protein] C-acyltransferase (decarboxylating) | CO(2) + holo-[acyl-carrier protein] + 3-Ketopimeloyl-[acp] methyl ester <-> carboxyacetyl-[acyl-carrier protein] + Glutaryl-[acp] methyl ester | intracellular | 2.3.1.179, 2.3.1.41 | HNE_2156 | -
glutaryl-[acp]-methyl-ester:NADP+ oxidoreductase | H(+) + NADPH + Enoylglutaryl-[acp] methyl ester <-> NADP(+) + Glutaryl-[acp] methyl ester | intracellular | 1.3.1.10 | HNE_3436 | -
3-hydroxyglutaryl-[acp]-methyl-ester:NADP+ oxidoreductase | H(+) + NADPH + 3-Ketoglutaryl-[acp] methyl ester <-> NADP(+) + 3-Hydroxyglutaryl-[acp] methyl ester | intracellular | 1.1.1.100 | HNE_0974 or HNE_2158 | -
3-hydroxypimeloyl-[acp]-methyl-ester:NADP+ oxidoreductase | H(+) + NADPH + 3-Ketopimeloyl-[acp] methyl ester <-> NADP(+) + 3-Hydroxypimeloyl-[acp] methyl ester | intracellular | 1.1.1.100 | HNE_0974 or HNE_2158 | -
pimelyl-[acyl-carrier protein]-methyl-ester:NADP+ oxidoreductase | H(+) + NADPH + Enoylpimeloyl-[acp] methyl ester <-> Pimelyl-[acyl-carrier protein] methyl ester + NADP(+) | intracellular | 1.3.1.10 | HNE_3436 | -
malonyl-[acyl-carrier protein]-methyl-ester:malonyl-[acyl-carrier protein] C-acyltransferase | CO(2) + holo-[acyl-carrier protein] + 3-Ketoglutaryl-[acp] methyl ester <-> carboxyacetyl-[acyl-carrier protein] + Malonyl-[acp] methyl ester | intracellular | 2.3.1.179, 2.3.1.41 | HNE_2156 | -
R04869 | 2 H2O + Holo-[carboxylase] <-> Biocytin + 2 a peptide | intracellular | 3.4.-.- | HNE_0866 or HNE_1251 or HNE_1336 or HNE_1945 or HNE_2090 or HNE_2959 | -

Subsystem: Biotin metabolism